One subsystem of agita_genomic (mishakula-group/Dechloromonas_agitata_GSM), a genome-scale metabolic model of an organism or community that the file does not name: 25 reactions and 1 gene.

1. Phosphatidylcholine 2-acylhydrolase, EC 3.1.1.4
   H2O-c0 + Lecithin-c0 ⇌ H+-c0 + Carboxylic acid-c0 + 2-Lysolecithin  (cytosol)
   Genes: NZ_KI912532_1_2505450_2504419

2. Plasmenylethanolamine 2-acylhydrolase, EC 3.1.1.4
   H2O-c0 + Plasmenylethanolamine ⇌ H+-c0 + Carboxylic acid-c0 + 1-Alkenylglycerophosphoethanolamine  (cytosol)
   Genes: NZ_KI912532_1_2505450_2504419

3. Plasmanylcholine 2-acylhydrolase, EC 3.1.1.4
   H2O-c0 + 1-Radyl-2-acyl-sn-glycero-3-phosphocholine ⇌ H+-c0 + Carboxylic acid-c0 + 1-Alkyl-sn-glycero-3-phosphocholine-c0  (cytosol)
   Genes: NZ_KI912532_1_2505450_2504419

4. Plasmenylcholine 2-acylhydrolase, EC 3.1.1.4
   H2O-c0 + Plasmenylcholine ⇌ H+-c0 + Carboxylic acid-c0 + 1-Alkenylglycerophosphocholine  (cytosol)
   Genes: NZ_KI912532_1_2505450_2504419

5. Plasmenylcholine 2-acylhydrolase, EC 3.1.1.4
   H2O-c0 + Plasmenylcholine ⇌ H+-c0 + Alkanate + 1-Alkenylglycerophosphocholine  (cytosol)
   Genes: NZ_KI912532_1_2505450_2504419

6. Phospholipase A2 (phosphatidate, n-C12:0) (periplasm), EC 3.1.1.4
   H2O-c0 + 1,2-didodecanoyl-sn-glycerol 3-phosphate-c0 → 2 H+-c0 + ddca + 1-dodecanoyl-sn-glycerol 3-phosphate-c0  (cytosol)
   Genes: NZ_KI912532_1_2505450_2504419

7. Phospholipase A2 (phosphatidate, n-C14:0) (periplasm), EC 3.1.1.4
   H2O-c0 + 1,2-ditetradecanoyl-sn-glycerol 3-phosphate-c0 → 2 H+-c0 + Myristic acid + 1-tetradecanoyl-sn-glycerol 3-phosphate-c0  (cytosol)
   Genes: NZ_KI912532_1_2505450_2504419

8. Phospholipase A2 (phosphatidate, n-C14:1) (periplasm), EC 3.1.1.4
   H2O-c0 + 1,2-ditetradec-7-enoyl-sn-glycerol 3-phosphate-c0 → H+-c0 + tetradecenoate + 1-tetradec-7-enoyl-sn-glycerol 3-phosphate-c0  (cytosol)
   Genes: NZ_KI912532_1_2505450_2504419

9. Phospholipase A2 (phosphatidate, n-C16:0) (periplasm), EC 3.1.1.4
   H2O-c0 + 1,2-dihexadecanoyl-sn-glycerol 3-phosphate-c0 → H+-c0 + Palmitate-c0 + 1-hexadecanoyl-sn-glycerol 3-phosphate-c0  (cytosol)
   Genes: NZ_KI912532_1_2505450_2504419

10. Phospholipase A2 (phosphatidate, n-C16:1) (periplasm), EC 3.1.1.4
   H2O-c0 + 1,2-dihexadec-9-enoyl-sn-glycerol 3-phosphate-c0 → H+-c0 + hexadecenoate + 1-hexadec-9-enoyl-sn-glycerol 3-phosphate-c0  (cytosol)
   Genes: NZ_KI912532_1_2505450_2504419

11. Phospholipase A2 (phosphatidate, n-C18:0) (periplasm), EC 3.1.1.4
   H2O-c0 + 1,2-dioctadecanoyl-sn-glycerol 3-phosphate-c0 → 2 H+-c0 + ocdca-c0 + 1-octadecanoyl-sn-glycerol 3-phosphate-c0  (cytosol)
   Genes: NZ_KI912532_1_2505450_2504419

12. Phospholipase A2 (phosphatidate, n-C18:1) (periplasm), EC 3.1.1.4
   H2O-c0 + 1,2-dioctadec-11-enoyl-sn-glycerol 3-phosphate-c0 → H+-c0 + octadecenoate + 1-octadec-11-enoyl-sn-glycerol 3-phosphate-c0  (cytosol)
   Genes: NZ_KI912532_1_2505450_2504419

13. Phospholipase A2 (phosphatidylethanolamine, n-C12:0) (periplasm), EC 3.1.1.4
   H2O-c0 + phosphatidylethanolamine didodecanoyl → H+-c0 + ddca + 1-Acyl-sn-glycero-3-phosphoethanolamine dodecanoyl  (cytosol)
   Genes: NZ_KI912532_1_2505450_2504419

14. Phospholipase A2 (phosphatidylethanolamine, n-C14:0) (periplasm), EC 3.1.1.4
   H2O-c0 + phosphatidylethanolamine ditetradecanoyl → H+-c0 + Myristic acid + 1-Acyl-sn-glycero-3-phosphoethanolamine tetradecanoyl  (cytosol)
   Genes: NZ_KI912532_1_2505450_2504419

15. Phospholipase A2 (phosphatidylethanolamine, n-C14:1) (periplasm), EC 3.1.1.4
   H2O-c0 + phosphatidylethanolamine ditetradec-7-enoyl → H+-c0 + tetradecenoate + 1-Acyl-sn-glycero-3-phosphoethanolamine tetradec-7-enoyl  (cytosol)
   Genes: NZ_KI912532_1_2505450_2504419

16. Phospholipase A2 (phosphatidylethanolamine, n-C16:0) (periplasm), EC 3.1.1.4
   H2O-c0 + phosphatidylethanolamine dihexadecanoyl-c0 → H+-c0 + Palmitate-c0 + 1-Acyl-sn-glycero-3-phosphoethanolamine hexadecanoyl  (cytosol)
   Genes: NZ_KI912532_1_2505450_2504419

17. Phospholipase A2 (phosphatidylethanolamine, n-C16:1) (periplasm), EC 3.1.1.4
   H2O-c0 + phosphatidylethanolamine dihexadec-9enoyl → H+-c0 + hexadecenoate + 1-Acyl-sn-glycero-3-phosphoethanolamine hexadec-9-enoyl  (cytosol)
   Genes: NZ_KI912532_1_2505450_2504419

18. Phospholipase A2 (phosphatidylethanolamine, n-C18:1) (periplasm), EC 3.1.1.4
   H2O-c0 + phosphatidylethanolamine dioctadec-11-enoyl → H+-c0 + octadecenoate + L-2-Lysophosphatidylethanolamine  (cytosol)
   Genes: NZ_KI912532_1_2505450_2504419

19. Phospholipase A2 (phosphatidylglycerol, n-C12:0) (periplasm), EC 3.1.1.4
   H2O-c0 + Phosphatidylglycerol didodecanoyl → H+-c0 + ddca + 1-Acyl-sn-glycero-3-phosphoglycerol dodecanoyl  (cytosol)
   Genes: NZ_KI912532_1_2505450_2504419

20. Phospholipase A2 (phosphatidylglycerol, n-C14:0) (periplasm), EC 3.1.1.4
   H2O-c0 + Phosphatidylglycerol ditetradecanoyl → H+-c0 + Myristic acid + 1-Acyl-sn-glycero-3-phosphoglycerol tetradecanoyl  (cytosol)
   Genes: NZ_KI912532_1_2505450_2504419

21. Phospholipase A2 (phosphatidylglycerol, n-C14:1) (periplasm), EC 3.1.1.4
   H2O-c0 + Phosphatidylglycerol ditetradec-7-enoyl → H+-c0 + tetradecenoate + 1-Acyl-sn-glycero-3-phosphoglycerol tetradec-7-enoyl  (cytosol)
   Genes: NZ_KI912532_1_2505450_2504419

22. Phospholipase A2 (phosphatidylglycerol, n-C16:0) (periplasm), EC 3.1.1.4
   H2O-c0 + Phosphatidylglycerol dihexadecanoyl-c0 → H+-c0 + Palmitate-c0 + 1-Acyl-sn-glycero-3-phosphoglycerol hexadecanoyl  (cytosol)
   Genes: NZ_KI912532_1_2505450_2504419

23. Phospholipase A2 (phosphatidylglycerol, n-C16:1) (periplasm), EC 3.1.1.4
   H2O-c0 + Phosphatidylglycerol dihexadec-9-enoyl-c0 → H+-c0 + hexadecenoate + 1-Acyl-sn-glycero-3-phosphoglycerol hexadec-9-enoyl  (cytosol)
   Genes: NZ_KI912532_1_2505450_2504419

24. Phospholipase A2 (phosphatidylglycerol, n-C18:0) (periplasm), EC 3.1.1.4
   H2O-c0 + Phosphatidylglycerol dioctadecanoyl-c0 → H+-c0 + ocdca-c0 + 1-Acyl-sn-glycero-3-phosphoglycerol octadecanoyl  (cytosol)
   Genes: NZ_KI912532_1_2505450_2504419

25. Phospholipase A2 (phosphatidylglycerol, n-C18:1) (periplasm), EC 3.1.1.4
   H2O-c0 + Phosphatidylglycerol dioctadec-11-enoyl → H+-c0 + octadecenoate + 1-Acyl-sn-glycero-3-phosphoglycerol octadec-11-enoyl  (cytosol)
   Genes: NZ_KI912532_1_2505450_2504419

Subsystem: phospholipid remodeling (phosphatidate, yeast)